Murein Recycling in Achromobacter xylosoxidans
Subsystem of Achromobacter xylosoxidans GCA_001038045.1 (cristalzucsd/Achromobacter_xylosoxidans), a genome-scale metabolic model of Achromobacter xylosoxidans. It holds 32 reactions and 25 genes.
The model file names no subsystems; reactions are grouped by the subsystem or pathway that their identifiers have in BiGG, VMH, KEGG or MetaCyc, so a group may be only a fragment of its pathway.

reaction | equation | compartment | EC | gene rule | PMID
MDDEP3pp: Murein D,D-endopeptidase (murein5px4p) (periplasm) | H2O + Two disacharide linked murein units, pentapeptide crosslinked tetrapeptide (A2pm->D-ala) (middle of chain) -> Two linked disacharide pentapeptide and tetrapeptide murein units (uncrosslinked, middle of chain) | periplasm | - | G_KMJ87513__46__1 [KMJ87513.1] or G_KMJ88108__46__1 [KMJ88108.1] or G_KMJ90158__46__1 [KMJ90158.1] or G_KMJ89956__46__1 [KMJ89956.1] | -
MDDEP4pp: Murein D,D-endopeptidase (murein4px4px4p) (periplasm) | H2O + Three disacharide linked murein units (tetrapeptide crosslinked tetrapeptide (A2pm->D-ala) & tetrapeptide corsslinked tetrapeptide (A2pm->D-ala)) (middle of chain) -> Three disacharide linked murein units (tetrapeptide crosslinked tetrapeptide (A2pm->D-ala), one uncrosslinked tetrapaptide) (middle of chain) | periplasm | - | G_KMJ87513__46__1 [KMJ87513.1] or G_KMJ88108__46__1 [KMJ88108.1] or G_KMJ90158__46__1 [KMJ90158.1] or G_KMJ89956__46__1 [KMJ89956.1] | -
MLTGY4pp: Murein lytic transglycosylase (murein4px4p4p) (periplasm) | Three disacharide linked murein units (tetrapeptide crosslinked tetrapeptide (A2pm->D-ala), one uncrosslinked tetrapaptide) (middle of chain) -> N-Acetyl-D-glucosamine(anhydrous)N-Acetylmuramyl-tetrapeptide + Two disacharide linked murein units, tetrapeptide corsslinked tetrapeptide (A2pm->D-ala) (middle of chain) | periplasm | - | G_KMJ87634__46__1 [KMJ87634.1] or G_KMJ89099__46__1 [KMJ89099.1] or G_KMJ90278__46__1 [KMJ90278.1] or G_KMJ87351__46__1 [KMJ87351.1] | -
AGM4Pt2pp: GlcNAc-anhMurNAc tetrapeptide transport in via proton symport (periplasm) | H+ [periplasm] + N-Acetyl-D-glucosamine(anhydrous)N-Acetylmuramyl-tetrapeptide [periplasm] -> H+ [cytoplasm] + N-Acetyl-D-glucosamine(anhydrous)N-Acetylmuramyl-tetrapeptide [cytoplasm] | several | - | G_KMJ88667__46__1 [KMJ88667.1] | -
AGM4PCP: N-Acetyl-D-glucosamine(anhydrous)N-Acetylmuramyl-tetrapeptide L,D-carboxypeptidase | N-Acetyl-D-glucosamine(anhydrous)N-Acetylmuramyl-tetrapeptide + H2O -> N-Acetyl-D-glucosamine(anhydrous)N-Acetylmuramyl-tripeptide + D-Alanine | cytoplasm | - | G_KMJ89012__46__1 [KMJ89012.1] | -
AGM3PH: N-Acetyl-D-glucosamine(anhydrous)N-Acetylmuramyl-tripeptide beta -1,4-N-acetylglucosaminidase | N-Acetyl-D-glucosamine(anhydrous)N-Acetylmuramyl-tripeptide + H2O -> 1,6-anhydrous-N-Acetylmuramyl-tripeptide + N-Acetyl-D-glucosamine | cytoplasm | - | G_KMJ92597__46__1 [KMJ92597.1] | -
AM3PA: Anhydrous-N-Acetylmuramyl-tripeptide amidase | 1,6-anhydrous-N-Acetylmuramyl-tripeptide + H2O -> 1,6-anhydrous-N-Acetylmuramate + L-alanine-D-glutamate-meso-2,6-diaminoheptanedioate | cytoplasm | - | G_KMJ90837__46__1 [KMJ90837.1] | -
UM3PL: UDP-N-acetylmuramate:L-alanyl-gamma-D-glutamyl-meso-diaminopimelate ligase | UDP-N-acetylmuramate + ATP + L-alanine-D-glutamate-meso-2,6-diaminoheptanedioate -> H+ + ADP + Phosphate + UDP-N-acetylmuramoyl-L-alanyl-D-gamma-glutamyl-meso-2,6-diaminopimelate | cytoplasm | - | G_KMJ87760__46__1 [KMJ87760.1] | -
LADGMDH: L-alanyl-gamma-D-glutamyl-meso-diaminopimelate hydrolase | H2O + L-alanine-D-glutamate-meso-2,6-diaminoheptanedioate -> Meso-2,6-Diaminoheptanedioate + L-alanine-D-glutamate | cytoplasm | - | G_KMJ91351__46__1 [KMJ91351.1] | -
ANHMK: 1,6-anhydrous-N-Acetylmuramate kinase | ATP + H2O + 1,6-anhydrous-N-Acetylmuramate -> H+ + N-acetylmuramate 6-phosphate + ADP | cytoplasm | - | G_KMJ87804__46__1 [KMJ87804.1] | -
AGM3PA: N-Acetyl-D-glucosamine(anhydrous)N-Acetylmuramyl-tripeptide amidase | N-Acetyl-D-glucosamine(anhydrous)N-Acetylmuramyl-tripeptide + H2O -> N-Acetyl-D-glucosamine(anhydrous)N-Acetylmuramic acid + L-alanine-D-glutamate-meso-2,6-diaminoheptanedioate | cytoplasm | - | G_KMJ90837__46__1 [KMJ90837.1] | -
AGMH: N-Acetyl-D-glucosamine(anhydrous)N-Acetylmuramyl beta -1,4-N-acetylglucosaminidase | N-Acetyl-D-glucosamine(anhydrous)N-Acetylmuramic acid + H2O -> N-Acetyl-D-glucosamine + 1,6-anhydrous-N-Acetylmuramate | cytoplasm | - | G_KMJ92597__46__1 [KMJ92597.1] | -
AGM4PH: N-Acetyl-D-glucosamine(anhydrous)N-Acetylmuramyl-tetrapeptide beta -1,4-N-acetylglucosaminidase | N-Acetyl-D-glucosamine(anhydrous)N-Acetylmuramyl-tetrapeptide + H2O -> N-Acetyl-D-glucosamine + 1,6-anhydrous-N-Acetylmuramyl-tetrapeptide | cytoplasm | - | G_KMJ92597__46__1 [KMJ92597.1] | -
AM4PCP: Anhydrous-N-Acetylmuramyl-tetrapeptide L,D-carboxypeptidase | 1,6-anhydrous-N-Acetylmuramyl-tetrapeptide + H2O -> 1,6-anhydrous-N-Acetylmuramyl-tripeptide + D-Alanine | cytoplasm | - | G_KMJ89012__46__1 [KMJ89012.1] | -
AM4PA: Anhydrous-N-Acetylmuramyl-tetrapeptide amidase | 1,6-anhydrous-N-Acetylmuramyl-tetrapeptide + H2O -> L-alanine-D-glutamate-meso-2,6-diaminoheptanedioate-D-alanine + 1,6-anhydrous-N-Acetylmuramate | cytoplasm | - | G_KMJ90837__46__1 [KMJ90837.1] | -
4PCP: Tetrapeptide L,D-carboxypeptidase | L-alanine-D-glutamate-meso-2,6-diaminoheptanedioate-D-alanine + H2O -> D-Alanine + L-alanine-D-glutamate-meso-2,6-diaminoheptanedioate | cytoplasm | - | G_KMJ89012__46__1 [KMJ89012.1] | -
UM4PL: UDP-N-acetylmuramate:L-alanyl-gamma-D-glutamyl-meso-diaminopimelate-D-alanine ligase | UDP-N-acetylmuramate + ATP + L-alanine-D-glutamate-meso-2,6-diaminoheptanedioate-D-alanine -> H+ + ADP + Phosphate + UDP-N-acetylmuramoyl-L-alanyl-D-gamma-glutamyl-meso-2,6-diaminopimelate-D-alanine | cytoplasm | - | G_KMJ87760__46__1 [KMJ87760.1] | -
UM4PCP: UDP-N-acetylmuramoyl-L-alanyl-D-gamma-glutamyl-meso-2,6-diaminopimelate-D-alanine L,D-carboxypeptidase | UDP-N-acetylmuramoyl-L-alanyl-D-gamma-glutamyl-meso-2,6-diaminopimelate-D-alanine + H2O -> UDP-N-acetylmuramoyl-L-alanyl-D-gamma-glutamyl-meso-2,6-diaminopimelate + D-Alanine | cytoplasm | - | G_KMJ89012__46__1 [KMJ89012.1] | -
AGM4PA: N-Acetyl-D-glucosamine(anhydrous)N-Acetylmuramyl-tetrapeptide amidase | N-Acetyl-D-glucosamine(anhydrous)N-Acetylmuramyl-tetrapeptide + H2O -> L-alanine-D-glutamate-meso-2,6-diaminoheptanedioate-D-alanine + N-Acetyl-D-glucosamine(anhydrous)N-Acetylmuramic acid | cytoplasm | - | G_KMJ90837__46__1 [KMJ90837.1] | -
AGM4PApp: N-Acetyl-D-glucosamine(anhydrous)N-Acetylmuramyl-tetrapeptide amidase (periplasm) | H2O + N-Acetyl-D-glucosamine(anhydrous)N-Acetylmuramyl-tetrapeptide -> L-alanine-D-glutamate-meso-2,6-diaminoheptanedioate-D-alanine + N-Acetyl-D-glucosamine(anhydrous)N-Acetylmuramic acid | periplasm | - | G_KMJ89477__46__1 [KMJ89477.1] or G_KMJ90122__46__1 [KMJ90122.1] or G_KMJ88383__46__1 [KMJ88383.1] | -
4PCPpp: Tetrapeptide L,D-carboxypeptidase (periplasm) | H2O + L-alanine-D-glutamate-meso-2,6-diaminoheptanedioate-D-alanine -> L-alanine-D-glutamate-meso-2,6-diaminoheptanedioate + D-Alanine | periplasm | - | G_KMJ90158__46__1 [KMJ90158.1] | -
3PEPTabcpp: Tripeptide (LalaDgluMdap) transport via ABC system (periplasm) | L-alanine-D-glutamate-meso-2,6-diaminoheptanedioate [periplasm] + ATP [cytoplasm] + H2O [cytoplasm] -> H+ [cytoplasm] + ADP [cytoplasm] + Phosphate [cytoplasm] + L-alanine-D-glutamate-meso-2,6-diaminoheptanedioate [cytoplasm] | several | - | (G_KMJ89223__46__1 [KMJ89223.1] and G_KMJ89224__46__1 [KMJ89224.1]) or G_KMJ92545__46__1 [KMJ92545.1] or (G_KMJ89225__46__1 [KMJ89225.1] and G_KMJ91263__46__1 [KMJ91263.1] and G_KMJ87445__46__1 [KMJ87445.1]) | -
AGMt2pp: GlcNAc-anhMurNAc transport in via proton symport (periplasm) | H+ [periplasm] + N-Acetyl-D-glucosamine(anhydrous)N-Acetylmuramic acid [periplasm] -> H+ [cytoplasm] + N-Acetyl-D-glucosamine(anhydrous)N-Acetylmuramic acid [cytoplasm] | several | - | G_KMJ88667__46__1 [KMJ88667.1] | -
AGM4PCPpp: N-Acetyl-D-glucosamine(anhydrous)N-Acetylmuramyl-tetrapeptide L,D-carboxypeptidase (periplasmic) | H2O + N-Acetyl-D-glucosamine(anhydrous)N-Acetylmuramyl-tetrapeptide -> N-Acetyl-D-glucosamine(anhydrous)N-Acetylmuramyl-tripeptide + D-Alanine | periplasm | - | G_KMJ90158__46__1 [KMJ90158.1] | -
AGM3Pt2pp: GlcNAc-anhMurNAc tripeptide transport in via proton symport (periplasm) | H+ [periplasm] + N-Acetyl-D-glucosamine(anhydrous)N-Acetylmuramyl-tripeptide [periplasm] -> H+ [cytoplasm] + N-Acetyl-D-glucosamine(anhydrous)N-Acetylmuramyl-tripeptide [cytoplasm] | several | - | G_KMJ88667__46__1 [KMJ88667.1] | -
AGM3PApp: N-Acetyl-D-glucosamine(anhydrous)N-Acetylmuramyl-tripeptide amidase (periplasm) | H2O + N-Acetyl-D-glucosamine(anhydrous)N-Acetylmuramyl-tripeptide -> L-alanine-D-glutamate-meso-2,6-diaminoheptanedioate + N-Acetyl-D-glucosamine(anhydrous)N-Acetylmuramic acid | periplasm | - | G_KMJ89477__46__1 [KMJ89477.1] or G_KMJ90122__46__1 [KMJ90122.1] or G_KMJ88383__46__1 [KMJ88383.1] | -
MDDEP1pp: Murein D,D-endopeptidase (murein4px4p) (periplasm) | H2O + Two disacharide linked murein units, tetrapeptide corsslinked tetrapeptide (A2pm->D-ala) (middle of chain) -> Two linked disacharide tetrapeptide murein units (uncrosslinked, middle of chain) | periplasm | - | G_KMJ90158__46__1 [KMJ90158.1] or G_KMJ87513__46__1 [KMJ87513.1] or G_KMJ88108__46__1 [KMJ88108.1] or G_KMJ87805__46__1 [KMJ87805.1] | -
MLTGY1pp: Murein lytic transglycosylase (murein4p4p) (periplasm) | Two linked disacharide tetrapeptide murein units (uncrosslinked, middle of chain) -> 2 N-Acetyl-D-glucosamine(anhydrous)N-Acetylmuramyl-tetrapeptide | periplasm | - | G_KMJ87634__46__1 [KMJ87634.1] or G_KMJ89099__46__1 [KMJ89099.1] or G_KMJ90278__46__1 [KMJ90278.1] or G_KMJ87351__46__1 [KMJ87351.1] | -
MDDEP2pp: Murein D,D-endopeptidase (murein3px4p) (periplasm) | Two disacharide linked murein units, tripeptide crosslinked tetrapeptide (A2pm->D-ala) (middle of chain) + H2O -> Two linked disacharide tetrapeptide and tripeptide murein units (uncrosslinked, middle of chain) | periplasm | - | G_KMJ90158__46__1 [KMJ90158.1] or G_KMJ87513__46__1 [KMJ87513.1] or G_KMJ88108__46__1 [KMJ88108.1] or G_KMJ87805__46__1 [KMJ87805.1] | -
MLTGY2pp: Murein lytic transglycosylase (murein4p3p) (periplasm) | Two linked disacharide tetrapeptide and tripeptide murein units (uncrosslinked, middle of chain) -> N-Acetyl-D-glucosamine(anhydrous)N-Acetylmuramyl-tetrapeptide + N-Acetyl-D-glucosamine(anhydrous)N-Acetylmuramyl-tripeptide | periplasm | - | G_KMJ87634__46__1 [KMJ87634.1] or G_KMJ89099__46__1 [KMJ89099.1] or G_KMJ90278__46__1 [KMJ90278.1] or G_KMJ87351__46__1 [KMJ87351.1] | -
MLDEP1pp: Murein L,D-endopeptidase (murein3px3p) (periplasm) | H2O + Two disacharide linked murein units, tripeptide crosslinked tripeptide (A2pm->A2pm) (middle of chain) -> Two linked disacharide tripeptide murein units (uncrosslinked, middle of chain) | periplasm | - | G_KMJ87513__46__1 [KMJ87513.1] or G_KMJ90158__46__1 [KMJ90158.1] | -
MLTGY3pp: Murein lytic transglycosylase (murein3p3p) (periplasm) | Two linked disacharide tripeptide murein units (uncrosslinked, middle of chain) -> 2 N-Acetyl-D-glucosamine(anhydrous)N-Acetylmuramyl-tripeptide | periplasm | - | G_KMJ87634__46__1 [KMJ87634.1] or G_KMJ89099__46__1 [KMJ89099.1] or G_KMJ90278__46__1 [KMJ90278.1] or G_KMJ87351__46__1 [KMJ87351.1] | -